Bacterial secretion system - Yersinia pestis Pestoides F (biovar Antiqua)
KEGG pathway ypp03070
Organism: Yersinia pestis Pestoides F (biovar Antiqua) (Prokaryotes > Bacteria > Enterobacteria > Yersinia)
Derived from the reference map by orthology, which does not show that the pathway is active here.
Class: Environmental Information Processing > Membrane transport

Gram-negative bacteria secrete a wide range of proteins whose functions include biogenesis of organelles, such as pilli and flagella, nutrient acquisition, virulence, and efflux of drugs and other toxins. Six distinct secretion systems have been shown to mediate protein export through the inner and outer membranes of Gram-negative bacteria. These pathways are highly conserved throughout the Gram-negative bacterial species. In Gram-positive bacteria, secreted proteins are commonly translocated across the single membrane by the Sec pathway or the two-arginine (Tat) pathway.

Genes:
  YPDSF_0402: membrane protein [K12340]
  YPDSF_0445: ABC-transporter outer membrane component [K12340]
  YPDSF_3964: type III secretion protein [K03221]
  YPDSF_3976: type III secretion protein [K04056]
  YPDSF_3975: type III secretion protein [K04057]
  YPDSF_3981: type III secretion protein [K04059]
  YPDSF_3714: type III secretion protein [K03219]
  YPDSF_3967: type III secretion protein [K03219]
  YPDSF_3978: type III secretion outer membrane protein PopN [K04058]
  YPDSF_3708: type III secretion system apparatus lipoprotein [K03222]
  YPDSF_3960: type III secretion lipoprotein [K03222]
  YPDSF_3700: type III secretion apparatus protein [K03226]
  YPDSF_3973: Yop secretion membrane protein [K03226]
  YPDSF_3699: type III secretion apparatus protein [K03227]
  YPDSF_3972: type III secretion protein [K03227]
  YPDSF_3698: type III secretion apparatus protein [K03228]
  YPDSF_3971: type III secretion protein [K03228]
  YPDSF_3697: type III secretion apparatus protein [K03229]
  YPDSF_3970: type III secretion protein [K03229]
  YPDSF_3705: secretion system apparatus protein [K03230]
  YPDSF_3983: membrane-bound Yop protein [K03230]
  YPDSF_3704: type III secretion system ATP synthase [K03224; EC 7.4.2.8]
  YPDSF_3977: type III secretion system ATPase, FliI/YscN [K03224; EC 7.4.2.8]
  YPDSF_3701: type III secretion system apparatus protein [K03225]
  YPDSF_3974: type III secretion protein [K03225]
  YPDSF_3958: type III secretion protein [K03223]
  YPDSF_0694: general secretion pathway protein D [K02453]
  YPDSF_0704: lipoprotein [K02465]
  YPDSF_0693: general secretion pathway protein C [K02452]
  YPDSF_0696: general protein secretion protein [K02455]
  YPDSF_0697: general secretion pathway protein G [K02456]
  YPDSF_0698: general secretion pathway protein H [K02457]
  YPDSF_0699: general secretion pathway protein I [K02458]
  YPDSF_0700: general secretion pathway protein K [K02460]
  YPDSF_0701: general secretion pathway protein L [K02461]
  YPDSF_0695: general secretion pathway protein E [K02454; EC 7.4.2.8]
  YPDSF_0703: prepilin peptidase [K02464; EC 3.4.23.43, 2.1.1.-]
  YPDSF_2824: protein-export membrane protein SecD [K03072]
  YPDSF_2823: protein translocase subunit secF [K03074]
  YPDSF_3751: protein translocase subunit secE/sec61 gamma [K03073]
  YPDSF_3548: protein translocase subunit secG [K03075]
  YPDSF_0152: protein translocase subunit secY/sec61 alpha [K03076]
  YPDSF_2825: protein translocase subunit yajC [K03210]
  YPDSF_3932: protein translocase subunit yidC [K03217]
  YPDSF_3078: protein translocase subunit secA [K03070; EC 7.4.2.8]
  YPDSF_3079: hypothetical protein [K13301]
  YPDSF_3431: signal recognition particle-docking protein FtsY [K03110]
  YPDSF_3838: protein translocase subunit secB [K03071]
  YPDSF_3064: signal recognition particle subunit FFH/SRP54 (srp54) [K03106; EC 3.6.5.4]
  YPDSF_3395: Sec-independent protein translocase protein TatA [K03116]
  YPDSF_3394: Sec-independent protein translocase TatB [K03117]
  YPDSF_3393: Sec-independent protein translocase TatC [K03118]
  YPDSF_2656: sec-independent protein translocase protein [K03425]
  YPDSF_0180: hemolysin activator protein [K11017]
  YPDSF_1079: hemolysin activator protein [K11017]
  YPDSF_1078: hemolysin [K11016]
  YPDSF_4024: conserved hypothetical protein [K12341]
  YPDSF_2307: hypothetical protein [K12342]
  YPDSF_2308: hypothetical protein [K12342]
  YPDSF_0212: Rhs accessory genetic element [K11904]
  YPDSF_0220: Rhs accessory genetic element [K11904]
  YPDSF_0546: Rhs element Vgr protein [K11904]
  YPDSF_1503: hypothetical protein [K11904]
  YPDSF_2036: hypothetical protein [K11904]
  YPDSF_3127: hypothetical protein [K11904]
  YPDSF_0192: hypothetical protein [K11903]
  YPDSF_0544: hypothetical protein [K11903]
  YPDSF_1505: hypothetical protein [K11903]
  YPDSF_2045: hypothetical protein [K11903]
  YPDSF_3132: hypothetical protein [K11903]
  YPDSF_0202: lipoprotein [K11906]
  YPDSF_1488: hypothetical protein [K11906]
  YPDSF_2044: hypothetical protein [K11906]
  YPDSF_3122: lipoprotein [K11906]
  YPDSF_0209: hypothetical protein [K11891]
  YPDSF_1494: membrane protein [K11891]
  YPDSF_3119: membrane protein [K11891]
  YPDSF_0204: membrane protein [K11892]
  YPDSF_0541: membrane protein [K11892]
  YPDSF_1508: membrane protein [K11892]
  YPDSF_2039: OmpA family protein [K11892]
  YPDSF_2042: hypothetical protein [K11892]
  YPDSF_3120: OmpA-family membrane protein [K11892]
  YPDSF_0205: Clp ATPase [K11907]
  YPDSF_0545: Clp ATPase [K11907]
  YPDSF_1504: ATPase subunit of ATP-dependent protease [K11907]
  YPDSF_2054: Clp ATPase [K11907]
  YPDSF_3128: Clp ATPase [K11907]
